Path2Models BMID000000140784: Styrene degradation
Organism: Bacillus clausii (strain KSM-K16)
2 reactions and 4 genes.
The model assigns no subsystems; reactions are grouped by the KEGG pathway of their KEGG reaction, so a group may be only a fragment of its pathway. Arrows are two-way because the pipeline did not curate directions.

1. 2-phenylacetamide amidohydrolase, EC 3.5.1.4
   H(+) + H2O + 2-phenylacetamide <=> H(+) + NH4(+) + phenylacetate  (intracellular)
   Genes: ABC2593 or ABC3731
   KEGG R02540

2. R05551, EC 3.5.1.4, 3.5.1.49
   H2O + acrylamide <=> acrylate + NH4(+)  (intracellular)
   Genes: ABC2593 or ABC3731 or MetaCyc_GHMP_2672_MONOMER or MetaCyc_GHMP_3812_MONOMER
   KEGG R05551

Genes: ABC2593, ABC3731, MetaCyc_GHMP_2672_MONOMER, MetaCyc_GHMP_3812_MONOMER